One subsystem of Path2Models BMID000000142045, a genome-scale metabolic model of Acidaminococcus intestini (strain RyC-MR95): 27 reactions and 6 genes.
The model assigns no subsystems; reactions are grouped by the KEGG pathway of their KEGG reaction, so a group may be only a fragment of its pathway. Arrows are two-way because the pipeline did not curate directions.

1. R07764, EC 4.2.1.134
   H2O + (2E)-Octadecenoyl-[acp] ⇌ 3-Hydroxyoctadecanoyl-[acp]  (intracellular)
   Genes: Acin_1766

2. R07763, EC 1.1.1.100
   H(+) + 3-Oxostearoyl-[acp] + NADPH ⇌ 3-Hydroxyoctadecanoyl-[acp] + NADP(+)  (intracellular)
   Genes: Acin_1622

3. (3R)-3-Hydroxypalmitoyl-[acyl-carrier-protein]:NADP+ oxidoreductase, EC 1.1.1.100, 2.3.1.85, 2.3.1.86
   H(+) + 3-oxopalmitoyl-[acyl-carrier protein] + NADPH ⇌ (3R)-3-Hydroxypalmitoyl-[acyl-carrier protein] + NADP(+)  (intracellular)
   Genes: Acin_1622

4. (3R)-3-Hydroxypalmitoyl-[acyl-carrier-protein] hydro-lyase, EC 2.3.1.85, 2.3.1.86, 4.2.1.59, 4.2.1.61
   H2O + trans-Hexadec-2-enoyl-[acp] ⇌ (3R)-3-Hydroxypalmitoyl-[acyl-carrier protein]  (intracellular)
   Genes: Acin_1766

5. (3R)-3-Hydroxytetradecanoyl-[acyl-carrier-protein]:NADP+ oxidoreductase, EC 1.1.1.100, 2.3.1.85, 2.3.1.86
   H(+) + 3-Oxotetradecanoyl-[acp] + NADPH ⇌ (3R)-3-Hydroxytetradecanoyl-[acyl-carrier protein] + NADP(+)  (intracellular)
   Genes: Acin_1622

6. (3R)-3-Hydroxypalmitoyl-[acyl-carrier-protein] hydro-lyase, EC 2.3.1.85, 2.3.1.86, 4.2.1.59, 4.2.1.61
   H2O + trans-Tetradec-2-enoyl-[acp] ⇌ (3R)-3-Hydroxytetradecanoyl-[acyl-carrier protein]  (intracellular)
   Genes: Acin_1766

7. (3R)-3-Hydroxydodecanoyl-[acyl-carrier-protein]:NADP+ oxidoreductase, EC 1.1.1.100, 2.3.1.85, 2.3.1.86
   H(+) + 3-Oxododecanoyl-[acp] + NADPH ⇌ (R)-3-Hydroxydodecanoyl-[acp] + NADP(+)  (intracellular)
   Genes: Acin_1622

8. (3R)-3-Hydroxybutanoyl-[acyl-carrier-protein] hydro-lyase, EC 2.3.1.85, 2.3.1.86, 4.2.1.58, 4.2.1.59, 4.2.1.60, 4.2.1.61
   H2O + trans-Dodec-2-enoyl-[acp] ⇌ (R)-3-Hydroxydodecanoyl-[acp]  (intracellular)
   Genes: Acin_1766

9. (3R)-3-Hydroxydecanoyl-[acyl-carrier-protein]:NADP+ oxidoreductase, EC 1.1.1.100, 2.3.1.85, 2.3.1.86
   H(+) + 3-Oxodecanoyl-[acp] + NADPH ⇌ (3R)-3-Hydroxydecanoyl-[acyl-carrier protein] + NADP(+)  (intracellular)
   Genes: Acin_1622

10. (3R)-3-Hydroxybutanoyl-[acyl-carrier-protein] hydro-lyase, EC 2.3.1.85, 2.3.1.86, 4.2.1.58, 4.2.1.59, 4.2.1.60, 4.2.1.61
   H2O + trans-Dec-2-enoyl-[acp] ⇌ (3R)-3-Hydroxydecanoyl-[acyl-carrier protein]  (intracellular)
   Genes: Acin_1766

11. (3R)-3-Hydroxyoctanoyl-[acyl-carrier-protein]:NADP+ oxidoreductase, EC 1.1.1.100, 2.3.1.85, 2.3.1.86
   H(+) + 3-Oxooctanoyl-[acp] + NADPH ⇌ (3R)-3-Hydroxyoctanoyl-[acyl-carrier protein] + NADP(+)  (intracellular)
   Genes: Acin_1622

12. (3R)-3-Hydroxybutanoyl-[acyl-carrier-protein] hydro-lyase, EC 2.3.1.85, 2.3.1.86, 4.2.1.58, 4.2.1.59, 4.2.1.61
   H2O + trans-Oct-2-enoyl-[acp] ⇌ (3R)-3-Hydroxyoctanoyl-[acyl-carrier protein]  (intracellular)
   Genes: Acin_1766

13. (3R)-3-Hydroxyhexanoyl-[acyl-carrier-protein]:NADP+ oxidoreductase, EC 1.1.1.100, 2.3.1.85, 2.3.1.86
   H(+) + 3-Oxohexanoyl-[acp] + NADPH ⇌ (R)-3-Hydroxyhexanoyl-[acp] + NADP(+)  (intracellular)
   Genes: Acin_1622

14. (3R)-3-Hydroxybutanoyl-[acyl-carrier-protein] hydro-lyase, EC 2.3.1.85, 2.3.1.86, 4.2.1.58, 4.2.1.59
   H2O + trans-Hex-2-enoyl-[acp] ⇌ (R)-3-Hydroxyhexanoyl-[acp]  (intracellular)
   Genes: Acin_1766

15. (3R)-3-Hydroxybutanoyl-[acyl-carrier protein]:NADP+ oxidoreductase, EC 1.1.1.100, 2.3.1.85, 2.3.1.86
   H(+) + acetoacetyl-[acyl-carrier protein] + NADPH ⇌ NADP(+) + (3R)-3-Hydroxybutanoyl-[acyl-carrier protein]  (intracellular)
   Genes: Acin_1622

16. (3R)-3-Hydroxybutanoyl-[acyl-carrier-protein] hydro-lyase, EC 4.2.1.58, 4.2.1.59
   H2O + But-2-enoyl-[acyl-carrier protein] ⇌ (3R)-3-Hydroxybutanoyl-[acyl-carrier protein]  (intracellular)
   Genes: Acin_1766

17. acetyl-CoA:[acyl-carrier-protein] S-acetyltransferase, EC 2.3.1.179, 2.3.1.180, 2.3.1.38, 2.3.1.41, 2.3.1.85, 2.3.1.86
   CoA + acetyl-[acyl-carrier protein] ⇌ acetyl-CoA(4-) + holo-[acyl-carrier protein]  (intracellular)
   Genes: Acin_1624

18. R07762, EC 2.3.1.179, 2.3.1.199, 2.3.1.41
   CO(2) + 3-Oxostearoyl-[acp] + holo-[acyl-carrier protein] ⇌ carboxyacetyl-[acyl-carrier protein] + palmitoyl-[acyl-carrier protein]  (intracellular)
   Genes: Acin_1619

19. Acyl-[acyl-carrier-protein]:malonyl-[acyl-carrier-protein] C-acyltransferase (decarboxylating), EC 2.3.1.179, 2.3.1.180, 2.3.1.41, 2.3.1.85, 2.3.1.86
   acetyl-[acyl-carrier protein] + carboxyacetyl-[acyl-carrier protein] ⇌ acetoacetyl-[acyl-carrier protein] + CO(2) + holo-[acyl-carrier protein]  (intracellular)
   Genes: Acin_1624 or Acin_1619

20. Tetradecanoyl-[acyl-carrier protein]:malonyl-[acyl-carrier-protein] C-acyltransferase (decarboxylating), EC 2.3.1.179, 2.3.1.180, 2.3.1.41, 2.3.1.85, 2.3.1.86
   CO(2) + 3-oxopalmitoyl-[acyl-carrier protein] + holo-[acyl-carrier protein] ⇌ carboxyacetyl-[acyl-carrier protein] + myristoyl-[acyl-carrier protein]  (intracellular)
   Genes: Acin_1619

21. dodecanoyl-[acyl-carrier-protein]:malonyl-[acyl-carrier-protein] C-acyltransferase (decarboxylating), EC 2.3.1.179, 2.3.1.180, 2.3.1.41, 2.3.1.85, 2.3.1.86
   CO(2) + 3-Oxotetradecanoyl-[acp] + holo-[acyl-carrier protein] ⇌ carboxyacetyl-[acyl-carrier protein] + a dodecanoyl-[acp]  (intracellular)
   Genes: Acin_1619

22. Decanoyl-[acyl-carrier protein]:malonyl-[acyl-carrier-protein] C-acyltransferase (decarboxylating), EC 2.3.1.179, 2.3.1.180, 2.3.1.41, 2.3.1.85, 2.3.1.86
   CO(2) + 3-Oxododecanoyl-[acp] + holo-[acyl-carrier protein] ⇌ decanoyl-[acyl-carrier protein] + carboxyacetyl-[acyl-carrier protein]  (intracellular)
   Genes: Acin_1619

23. Octanoyl-[acyl-carrier protein]:malonyl-[acyl-carrier-protein] C-acyltransferase (decarboxylating), EC 2.3.1.179, 2.3.1.180, 2.3.1.41, 2.3.1.85, 2.3.1.86
   CO(2) + 3-Oxodecanoyl-[acp] + holo-[acyl-carrier protein] ⇌ carboxyacetyl-[acyl-carrier protein] + octanoyl-[acyl-carrier protein]  (intracellular)
   Genes: Acin_1619

24. hexanoyl-[acyl-carrier protein]:malonyl-[acyl-carrier-protein] C-acyltransferase (decarboxylating), EC 2.3.1.179, 2.3.1.180, 2.3.1.41, 2.3.1.85, 2.3.1.86
   CO(2) + 3-Oxooctanoyl-[acp] + holo-[acyl-carrier protein] ⇌ carboxyacetyl-[acyl-carrier protein] + Hexanoyl-[acp]  (intracellular)
   Genes: Acin_1619

25. butyryl-[acyl-carrier protein]:malonyl-[acyl-carrier-protein] C-acyltransferase (decarboxylating), EC 2.3.1.179, 2.3.1.180, 2.3.1.41, 2.3.1.85, 2.3.1.86
   CO(2) + 3-Oxohexanoyl-[acp] + holo-[acyl-carrier protein] ⇌ carboxyacetyl-[acyl-carrier protein] + Butyryl-[acp]  (intracellular)
   Genes: Acin_1619

26. Malonyl-CoA:[acyl-carrier-protein] S-malonyltransferase, EC 2.3.1.0, 2.3.1.39, 2.3.1.85, 2.3.1.86
   CoA + carboxyacetyl-[acyl-carrier protein] ⇌ malonyl-CoA(5-) + holo-[acyl-carrier protein]  (intracellular)
   Genes: Acin_1623

27. Palmitate:CoA ligase (AMP-forming), EC 6.2.1.12, 6.2.1.3
   diphosphate(3-) + AMP + palmitoyl-CoA ⇌ palmitate + CoA + ATP  (intracellular)
   Genes: Acin_0217

Subsystem: Fatty acid biosynthesis